AGORA2 Lactobacillus paracasei UW1: Respiration
Organism: Lactobacillus paracasei UW1
10 reactions and 19 genes.
Reactions are grouped by the subsystem they have in other AGORA2 strains.

- ADP [cytoplasm] + 4 H+ [extracellular] + phosphate [cytoplasm] => ATP [cytoplasm] + H2O [cytoplasm] + 3 H+ [cytoplasm]. ATP synthase (four protons for one ATP) (EC 3.6.3.14), encoded by LCAUW1_RS07955 and unknown genes and LCAUW1_RS07965 and unknown genes and LCAUW1_RS07970 and LCAUW1_RS07960 and (LCAUW1_RS07950 or WP_003564973.1).
- 2 H+ [cytoplasm] + 0.5 O2 [cytoplasm] + Ubiquinol-8 [cytoplasm] => H2O [cytoplasm] + 2 H+ [extracellular] + Ubiquinone-8 [cytoplasm]. cytochrome oxidase bd (ubiquinol-8: 2 protons) (EC 1.10.3.14), encoded by 1051660.3.2257.peg or 1051660.3.2258_17.peg or 1051660.3.2898_17.peg or 1051660.3.2899_19.peg.
- 2 Fe2+ + H+ + NAD+ <=> 2 Fe3+ + NADH in the cytoplasm. Fe2 NAD oxidoreductase, encoded by LCAUW1_RS12755.
- H+ + NADH + Riboflavin => NAD+ + Reduced riboflavin in the cytoplasm. flavin reductase (NAD) (EC 1.5.1.36, 1.5.1.41), encoded by LCAUW1_RS05790.
- Hydrogen [cytoplasm] + 2 H+ [cytoplasm] + Ubiquinone-8 [cytoplasm] => 2 H+ [extracellular] + Ubiquinol-8 [cytoplasm]. hydrogenase (ubiquinone-8: 2 protons) (EC 1.12.99.6), encoded by unknown genes and (WP_003576111.1 or WP_003600286.1 or LCAUW1_RS00485 or LCAUW1_RS03255) and unknown genes.
- H+ + NADH + Ubiquinone-8 => NAD+ + Ubiquinol-8 in the cytoplasm. NADH dehydrogenase (ubiquinone-8 ) (EC 1.6.5.3), encoded by WP_004469740.1 or WP_003597902.1.
- 2-Demethylmenaquinone 8 + H+ + NADH => 2-Demethylmenaquinol 8 + NAD+ in the cytoplasm. NADH dehydrogenase (demethylmenaquinone-8 & 0 protons) (EC 1.6.5.3), encoded by WP_004469740.1 or WP_003597902.1.
- Glycerol 3-phosphate + Chinone <=> Dihydroxyacetone phosphate + Hydroquinone in the cytoplasm. sn-glycerol 3-phosphate:quinone oxidoreductase, encoded by WP_003598132.1.
- 2 H+ [cytoplasm] + Menaquinol 8 [cytoplasm] + 0.5 O2 [cytoplasm] => H2O [cytoplasm] + 2 H+ [extracellular] + Menaquinone 8 [cytoplasm]. cytochrome oxidase bd (menaquinol-8: 2 protons) (EC 1.10.3.12), encoded by 1051660.3.2257.peg or 1051660.3.2258_17.peg or 1051660.3.2898_17.peg or 1051660.3.2899_19.peg.
- H+ + Menaquinone 8 + NADH => Menaquinol 8 + NAD+ in the cytoplasm. NADH dehydrogenase (menaquinone-8 & 0 protons) (EC 1.6.5.3), encoded by WP_003597902.1 or WP_004469740.1.